# Cardiolipin Biosynthesis CL(i-14:0/i-12:0/a-25:0/i-20:0)[rac] (SMP0377543)

Organism: Homo sapiens
Category: Metabolite Pathway / Metabolic

## Description
Cardiolipin (CL) is an important component of the inner mitochondrial membrane where it constitutes about 20% of the total lipid composition. It is essential for the optimal function of numerous enzymes that are involved in mitochondrial energy metabolism (Wikipedia). Cardiolipin biosynthesis occurs mainly in the mitochondria, but there also exists an alternative synthesis route for CDP-diacylglycerol that takes place in the endoplasmic reticulum. This second route may supplement this pathway. All membrane-localized enzymes are coloured dark green in the image. First, dihydroxyacetone phosphate (or glycerone phosphate) from glycolysis is used by the cytosolic enzyme glycerol-3-phosphate dehydrogenase [NAD(+)] to synthesize sn-glycerol 3-phosphate. Second, the mitochondrial outer membrane enzyme glycerol-3-phosphate acyltransferase esterifies an acyl-group to the sn-1 position of sn-glycerol 3-phosphate to form 1-acyl-sn-glycerol 3-phosphate (lysophosphatidic acid or LPA). Third, the enzyme 1-acyl-sn-glycerol-3-phosphate acyltransferase converts LPA into phosphatidic acid (PA or 1,2-diacyl-sn-glycerol 3-phosphate) by esterifying an acyl-group to the sn-2 position of the glycerol backbone. PA is then transferred to the inner mitochondrial membrane to continue cardiolipin synthesis. Fourth, magnesium-dependent phosphatidate cytidylyltransferase catalyzes the conversion of PA into CDP-diacylglycerol. Fifth, CDP-diacylglycerol--glycerol-3-phosphate 3-phosphatidyltransferase synthesizes phosphatidylglycerophosphate (PGP). Sixth, phosphatidylglycerophosphatase and protein-tyrosine phosphatase dephosphorylates PGP to form phosphatidylglycerol (PG). Last, cardiolipin synthase catalyzes the synthesis of cardiolipin by transferring a phosphatidyl group from a second CDP-diacylglycerol to PG. It requires a divalent metal cation cofactor.

## Reactions among these elements
1. Dihydroxyacetone phosphate + NADH => Glycerol 3-phosphate + NAD; catalysed by Glycerol-3-phosphate dehydrogenase [NAD(+)], cytoplasmic (GPD1)
2. Isotetradecanoyl-CoA + Glycerol 3-phosphate => Coenzyme A + LysoPA(i-14:0/0:0); catalysed by Glycerol-3-phosphate acyltransferase (GPAM)
3. LysoPA(i-14:0/0:0) + Isododecanoyl-CoA => PA(i-14:0/i-12:0) + Coenzyme A; catalysed by 1-Acyl-sn-glycerol-3-phosphate acyltransferase epsilon (AGPAT5)
4. Cytidine triphosphate + PA(i-14:0/i-12:0) => Pyrophosphate + CDP-DG(i-14:0/i-12:0); catalysed by Phosphatidate cytidylyltransferase 2 (CDS2)
5. CDP-DG(i-14:0/i-12:0) + Glycerol 3-phosphate => PGP(i-14:0/i-12:0) + Cytidine monophosphate; catalysed by CDP-diacylglycerol--glycerol-3-phosphate 3-phosphatidyltransferase, mitochondrial (PGS1)

## Proteins
Glycerol-3-phosphate dehydrogenase [NAD(+)], cytoplasmic (GPD1, P21695); 1-Acyl-sn-glycerol-3-phosphate acyltransferase epsilon (AGPAT5, Q9NUQ2); Phosphatidate cytidylyltransferase 2 (CDS2, O95674); CDP-diacylglycerol--glycerol-3-phosphate 3-phosphatidyltransferase, mitochondrial (PGS1, Q32NB8); Phosphatidylglycerophosphatase and protein-tyrosine phosphatase 1 (PTPMT1, Q8WUK0); Cardiolipin synthase (CRLS1, Q9UJA2); Glycerol-3-phosphate acyltransferase

## Genes in the diagram
GPAM

## Metabolites
CDP-DG(a-25:0/i-20:0); CDP-DG(i-14:0/i-12:0); Coenzyme A; Cytidine monophosphate; Cytidine triphosphate; Dihydroxyacetone phosphate; Glycerol 3-phosphate; Hydrogen Ion; Isododecanoyl-CoA; Isotetradecanoyl-CoA; LysoPA(i-14:0/0:0); NAD; NADH; PA(i-14:0/i-12:0); PG(16:0/16:0); PGP(i-14:0/i-12:0); Phosphate; Pyrophosphate; Water

## References
PMID 16678169, PMID 21173190, PMID 22409430, PMID 18238778, PMID 16460752, PMID 24549054, PMID 7772607, PMID 14702039, PMID 17974005